One subsystem of AGORA2 Escherichia coli 6 0172, a genome-scale metabolic model of Escherichia coli 6 0172, version 2.01: 1140 reactions (part 2 of 6).

- L-alanyl-L-glutamine [extracellular space] ⇌ L-alanyl-L-glutamine [periplasm]. L-alanyl-L-glutamine diffusion extracellular to periplasm, no gene assigned.
- L-alanyl-L-glutamine [periplasm] + ATP [cytosol] + H2O [cytosol] → ADP [cytosol] + L-alanyl-L-glutamine [cytosol] + H+ [cytosol] + phosphate [cytosol]. L-alanyl-L-glutamine transport via ABC system, periplasmatic, no gene assigned.
- L-alanyl-L-glutamate [extracellular space] ⇌ L-alanyl-L-glutamate [periplasm]. L-alanyl-L-glutamate diffusion extracellular to periplasm, no gene assigned.
- L-alanyl-L-glutamate [periplasm] + ATP [cytosol] + H2O [cytosol] → ADP [cytosol] + L-alanyl-L-glutamate [cytosol] + H+ [cytosol] + phosphate [cytosol]. L-alanyl-L-glutamate transport via ABC system, periplasmatic, no gene assigned.
- L-alanylglycine [extracellular space] ⇌ L-alanylglycine [periplasm]. L-alanylglycine diffusion extracellular to periplasm, no gene assigned.
- L-alanylglycine [periplasm] + ATP [cytosol] + H2O [cytosol] → ADP [cytosol] + L-alanylglycine [cytosol] + H+ [cytosol] + phosphate [cytosol]. L-alanylglycine transport via ABC system, periplasmatic, no gene assigned.
- L-alanyl-L-histidine [extracellular space] ⇌ L-alanyl-L-histidine [periplasm]. L-alanyl-L-histidine diffusion extracellular to periplasm, no gene assigned.
- L-alanyl-L-histidine [periplasm] + ATP [cytosol] + H2O [cytosol] → ADP [cytosol] + L-alanyl-L-histidine [cytosol] + H+ [cytosol] + phosphate [cytosol]. L-alanyl-L-histidine transport via ABC system, periplasmatic, no gene assigned.
- L-alanyl-L-leucine [extracellular space] ⇌ L-alanyl-L-leucine [periplasm]. L-alanyl-L-leucine diffusion extracellular to periplasm, no gene assigned.
- L-alanyl-L-leucine [periplasm] + ATP [cytosol] + H2O [cytosol] → ADP [cytosol] + L-alanyl-L-leucine [cytosol] + H+ [cytosol] + phosphate [cytosol]. L-alanyl-L-leucine transport via ABC system, periplasmatic, no gene assigned.
- L-alanyl-L-threonine [extracellular space] ⇌ L-alanyl-L-threonine [periplasm]. L-alanyl-L-threonine diffusion extracellular to periplasm, no gene assigned.
- L-alanyl-L-threonine [periplasm] + ATP [cytosol] + H2O [cytosol] → ADP [cytosol] + L-alanyl-L-threonine [cytosol] + H+ [cytosol] + phosphate [cytosol]. L-alanyl-L-threonine transport via ABC system, periplasmatic, no gene assigned.
- D-alanine [extracellular space] ⇌ D-alanine [periplasm]. D-alanine diffusion extracellular to periplasm, no gene assigned.
- D-alanine [periplasm] + H+ [periplasm] ⇌ D-alanine [cytosol] + H+ [cytosol]. D-Alanine Transport via Proton Symport, periplasmatic, no gene assigned.
- L-alanine [extracellular space] ⇌ L-alanine [periplasm]. L-alanine diffusion extracellular to periplasm, no gene assigned.
- L-alanine [periplasm] ⇌ L-alanine [cytosol]. Transport of Alanine via Pat4, periplasmatic, no gene assigned.
- L-alanine [periplasm] + H+ [periplasm] → L-alanine [cytosol] + H+ [cytosol]. L-alanine transport in via proton symport, periplasmatic, no gene assigned.
- Allantoin [extracellular space] ⇌ Allantoin [periplasm]. Allantoin diffusion extracellular to periplasm, no gene assigned.
- Allantoin [periplasm] + H+ [periplasm] ⇌ Allantoin [cytosol] + H+ [cytosol]. Allatoin transport in via proton symport, periplasmatic, no gene assigned.
- 4-Hydroxyalprazolam Glucuronide [extracellular space] ⇌ 4-Hydroxyalprazolam Glucuronide [periplasm]. 4-Hydroxyalprazolam Glucuronide diffusion extracellular to periplasm, no gene assigned.
- 4-Hydroxyalprazolam Glucuronide [periplasm] + H+ [periplasm] → 4-Hydroxyalprazolam Glucuronide [cytosol] + H+ [cytosol]. Glucuronate transport in via proton symport 4-Hydroxyalprazolam Glucuronide, periplasmatic, no gene assigned.
- 4-Hydroxyalprazolam [cytosol] → 4-Hydroxyalprazolam [periplasm]. beta-glucuronidase reaction product export 4-Hydroxyalprazolam, periplasmatic, no gene assigned.
- 4-Hydroxyalprazolam [extracellular space] ⇌ 4-Hydroxyalprazolam [periplasm]. 4-Hydroxyalprazolam diffusion extracellular to periplasm, no gene assigned.
- Alpha-Hydroxyalprazolam Glucuronide [extracellular space] ⇌ Alpha-Hydroxyalprazolam Glucuronide [periplasm]. Alpha-Hydroxyalprazolam Glucuronide diffusion extracellular to periplasm, no gene assigned.
- Alpha-Hydroxyalprazolam Glucuronide [periplasm] + H+ [periplasm] → Alpha-Hydroxyalprazolam Glucuronide [cytosol] + H+ [cytosol]. Glucuronate transport in via proton symport Alpha-Hydroxyalprazolam Glucuronide, periplasmatic, no gene assigned.
- Alpha-Hydroxyalprazolam [cytosol] → Alpha-Hydroxyalprazolam [periplasm]. beta-glucuronidase reaction product export Alpha-Hydroxyalprazolam, periplasmatic, no gene assigned.
- Alpha-Hydroxyalprazolam [extracellular space] ⇌ Alpha-Hydroxyalprazolam [periplasm]. Alpha-Hydroxyalprazolam diffusion extracellular to periplasm, no gene assigned.
- Desmethylalfentanil Glucuronide (AM14 Glucuronide) [extracellular space] ⇌ Desmethylalfentanil Glucuronide (AM14 Glucuronide) [periplasm]. Desmethylalfentanil Glucuronide (AM14 Glucuronide) diffusion extracellular to periplasm, no gene assigned.
- Desmethylalfentanil Glucuronide (AM14 Glucuronide) [periplasm] + H+ [periplasm] → Desmethylalfentanil Glucuronide (AM14 Glucuronide) [cytosol] + H+ [cytosol]. Glucuronate transport in via proton symport Desmethylalfentanil Glucuronide (AM14 Glucuronide), periplasmatic, no gene assigned.
- Desmethylalfentanil (AM14) [cytosol] → Desmethylalfentanil (AM14) [periplasm]. beta-glucuronidase reaction product export Desmethylalfentanil (AM14), periplasmatic, no gene assigned.
- Desmethylalfentanil (AM14) [extracellular space] ⇌ Desmethylalfentanil (AM14) [periplasm]. Desmethylalfentanil (AM14) diffusion extracellular to periplasm, no gene assigned.
- AM1c (cyclosporine) [cytosol] → AM1c (cyclosporine) [periplasm]. beta-glucuronidase reaction product export AM1c (cyclosporine), periplasmatic, no gene assigned.
- AM1c (cyclosporine) [extracellular space] ⇌ AM1c (cyclosporine) [periplasm]. AM1c (cyclosporine) diffusion extracellular to periplasm, no gene assigned.
- AM1c-glucuronide (cyclosporine) [extracellular space] ⇌ AM1c-glucuronide (cyclosporine) [periplasm]. AM1c-glucuronide (cyclosporine) diffusion extracellular to periplasm, no gene assigned.
- AM1c-glucuronide (cyclosporine) [periplasm] + H+ [periplasm] → AM1c-glucuronide (cyclosporine) [cytosol] + H+ [cytosol]. Glucuronate transport in via proton symport AM1c-glucuronide (cyclosporine), periplasmatic, no gene assigned.
- N-(4-Hydroxyphenyl)Propanamide Glucuronide (AM5 Glucuronide) [extracellular space] ⇌ N-(4-Hydroxyphenyl)Propanamide Glucuronide (AM5 Glucuronide) [periplasm]. N-(4-Hydroxyphenyl)Propanamide Glucuronide (AM5 Glucuronide) diffusion extracellular to periplasm, no gene assigned.
- N-(4-Hydroxyphenyl)Propanamide Glucuronide (AM5 Glucuronide) [periplasm] + H+ [periplasm] → N-(4-Hydroxyphenyl)Propanamide Glucuronide (AM5 Glucuronide) [cytosol] + H+ [cytosol]. Glucuronate transport in via proton symport N-(4-Hydroxyphenyl)Propanamide Glucuronide (AM5 Glucuronide), periplasmatic, no gene assigned.
- N-(4-Hydroxyphenyl)Propanamide (AM5) [cytosol] → N-(4-Hydroxyphenyl)Propanamide (AM5) [periplasm]. beta-glucuronidase reaction product export N-(4-Hydroxyphenyl)Propanamide (AM5), periplasmatic, no gene assigned.
- N-(4-Hydroxyphenyl)Propanamide (AM5) [extracellular space] ⇌ N-(4-Hydroxyphenyl)Propanamide (AM5) [periplasm]. N-(4-Hydroxyphenyl)Propanamide (AM5) diffusion extracellular to periplasm, no gene assigned.
- Desmethylnoralfentanil Glucuronide (AM6 Glucuronide) [extracellular space] ⇌ Desmethylnoralfentanil Glucuronide (AM6 Glucuronide) [periplasm]. Desmethylnoralfentanil Glucuronide (AM6 Glucuronide) diffusion extracellular to periplasm, no gene assigned.
- Desmethylnoralfentanil Glucuronide (AM6 Glucuronide) [periplasm] + H+ [periplasm] → Desmethylnoralfentanil Glucuronide (AM6 Glucuronide) [cytosol] + H+ [cytosol]. Glucuronate transport in via proton symport Desmethylnoralfentanil Glucuronide (AM6 Glucuronide), periplasmatic, no gene assigned.
- Desmethylnoralfentanil (AM6) [cytosol] → Desmethylnoralfentanil (AM6) [periplasm]. beta-glucuronidase reaction product export Desmethylnoralfentanil (AM6), periplasmatic, no gene assigned.
- Desmethylnoralfentanil (AM6) [extracellular space] ⇌ Desmethylnoralfentanil (AM6) [periplasm]. Desmethylnoralfentanil (AM6) diffusion extracellular to periplasm, no gene assigned.
- Carboxylamiodarone Glucuronide (M19) [extracellular space] ⇌ Carboxylamiodarone Glucuronide (M19) [periplasm]. Carboxylamiodarone Glucuronide (M19) diffusion extracellular to periplasm, no gene assigned.
- Carboxylamiodarone Glucuronide (M19) [periplasm] + H+ [periplasm] → Carboxylamiodarone Glucuronide (M19) [cytosol] + H+ [cytosol]. Glucuronate transport in via proton symport Carboxylamiodarone Glucuronide (M19), periplasmatic, no gene assigned.
- Carboxylamiodarone (M12) [cytosol] → Carboxylamiodarone (M12) [periplasm]. beta-glucuronidase reaction product export Carboxylamiodarone (M12), periplasmatic, no gene assigned.
- Carboxylamiodarone (M12) [extracellular space] ⇌ Carboxylamiodarone (M12) [periplasm]. Carboxylamiodarone (M12) diffusion extracellular to periplasm, no gene assigned.
- Amiodarone Glucuronide (M16) [extracellular space] ⇌ Amiodarone Glucuronide (M16) [periplasm]. Amiodarone Glucuronide (M16) diffusion extracellular to periplasm, no gene assigned.
- Amiodarone Glucuronide (M16) [periplasm] + H+ [periplasm] → Amiodarone Glucuronide (M16) [cytosol] + H+ [cytosol]. Glucuronate transport in via proton symport Amiodarone Glucuronide (M16), periplasmatic, no gene assigned.
- Amiodarone [cytosol] → Amiodarone [periplasm]. beta-glucuronidase reaction product export Amiodarone, periplasmatic, no gene assigned.
- Amiodarone [extracellular space] ⇌ Amiodarone [periplasm]. Amiodarone diffusion extracellular to periplasm, no gene assigned.
- Amantadine M6 Glucuronide [extracellular space] ⇌ Amantadine M6 Glucuronide [periplasm]. Amantadine M6 Glucuronide diffusion extracellular to periplasm, no gene assigned.
- Amantadine M6 Glucuronide [periplasm] + H+ [periplasm] → Amantadine M6 Glucuronide [cytosol] + H+ [cytosol]. Glucuronate transport in via proton symport Amantadine M6 Glucuronide, periplasmatic, no gene assigned.
- Oxidation Product Of M3 M6 [cytosol] → Oxidation Product Of M3 M6 [periplasm]. beta-glucuronidase reaction product export Oxidation Product Of M3 M6, periplasmatic, no gene assigned.
- Oxidation Product Of M3 M6 [extracellular space] ⇌ Oxidation Product Of M3 M6 [periplasm]. Oxidation Product Of M3 M6 diffusion extracellular to periplasm, no gene assigned.
- 4-Aminobenzoylglycine Glucuronide [extracellular space] ⇌ 4-Aminobenzoylglycine Glucuronide [periplasm]. 4-Aminobenzoylglycine Glucuronide diffusion extracellular to periplasm, no gene assigned.
- 4-Aminobenzoylglycine Glucuronide [periplasm] + H+ [periplasm] → 4-Aminobenzoylglycine Glucuronide [cytosol] + H+ [cytosol]. Glucuronate transport in via proton symport 4-Aminobenzoylglycine Glucuronide, periplasmatic, no gene assigned.
- 4-Aminobenzoylglycine [cytosol] → 4-Aminobenzoylglycine [periplasm]. beta-glucuronidase reaction product export 4-Aminobenzoylglycine, periplasmatic, no gene assigned.
- 4-Aminobenzoylglycine [extracellular space] ⇌ 4-Aminobenzoylglycine [periplasm]. 4-Aminobenzoylglycine diffusion extracellular to periplasm, no gene assigned.
- 7-Amino Nitrozepam [extracellular space] ⇌ 7-Amino Nitrozepam [periplasm]. 7-Amino Nitrozepam diffusion extracellular to periplasm, no gene assigned.
- L-arabinose [extracellular space] ⇌ L-arabinose [periplasm]. L-arabinose diffusion extracellular to periplasm, no gene assigned.
- L-arabinose [periplasm] + ATP [cytosol] + H2O [cytosol] → ADP [cytosol] + L-arabinose [cytosol] + H+ [cytosol] + phosphate [cytosol]. L-arabinose transport via ABC system, periplasmatic (EC 3.6.3.17), no gene assigned.
- L-arabinose [periplasm] + H+ [periplasm] ⇌ L-arabinose [cytosol] + H+ [cytosol]. L-arabinose transport via proton symport, periplasmatic, no gene assigned.
- Arbutin [extracellular space] ⇌ Arbutin [periplasm]. Arbutin diffusion extracellular to periplasm, no gene assigned.
- Arbutin [periplasm] + Phosphoenolpyruvate [cytosol] → Arbutin 6-phosphate [cytosol] + Pyruvate [cytosol]. arbutin transport via PEP:Pyr PTS, periplasmatic, no gene assigned.
- L-arginine [extracellular space] ⇌ L-arginine [periplasm]. L-arginine diffusion extracellular to periplasm, no gene assigned.
- L-arginine [periplasm] + Ornithine [cytosol] ⇌ L-arginine [cytosol] + Ornithine [periplasm]. Y+Lat2 Utilized Transport, periplasmatic, no gene assigned.
- ATP [cytosol] + H2O [cytosol] + Ornithine [periplasm] → ADP [cytosol] + H+ [cytosol] + Ornithine [cytosol] + phosphate [cytosol]. ornithine transport via ABC system, periplasmatic (EC 3.6.3.21), no gene assigned.
- Ornithine [cytosol] + Putrescine [periplasm] ⇌ Ornithine [periplasm] + Putrescine [cytosol]. putrescine/ornithine antiporter, periplasmatic, no gene assigned.
- Ornithine [extracellular space] ⇌ Ornithine [periplasm]. Ornithine diffusion extracellular to periplasm, no gene assigned.
- Putrescine [cytosol] → Putrescine [periplasm]. putrescine excretion (cytosol to extracellular), periplasmatic, no gene assigned.
- ATP [cytosol] + H2O [cytosol] + Putrescine [periplasm] → ADP [cytosol] + H+ [cytosol] + phosphate [cytosol] + Putrescine [cytosol]. Putrescine-ABC transport, periplasmatic (EC 3.6.3.31), no gene assigned.
- H+ [periplasm] + Putrescine [periplasm] → H+ [cytosol] + Putrescine [cytosol]. putrescine transport in via proton symport, periplasmatic, no gene assigned.
- Putrescine [extracellular space] ⇌ Putrescine [periplasm]. Putrescine diffusion extracellular to periplasm, no gene assigned.
- L-asparagine [extracellular space] ⇌ L-asparagine [periplasm]. L-asparagine diffusion extracellular to periplasm, no gene assigned.
- L-asparagine [periplasm] + H+ [periplasm] ⇌ L-asparagine [cytosol] + H+ [cytosol]. L-asparagine reversible transport via proton symport, periplasmatic, no gene assigned.
- arsenite [extracellular space] ⇌ arsenite [periplasm]. arsenite diffusion extracellular to periplasm, no gene assigned.
- arsenite [periplasm] ⇌ arsenite [cytosol]. arsenite transport via diffusion, periplasmatic, no gene assigned.
- arsenate [extracellular space] ⇌ arsenate [periplasm]. arsenate diffusion extracellular to periplasm, no gene assigned.
- arsenate [periplasm] ⇌ arsenate [cytosol]. Arsenate transport via permease, periplasmatic, no gene assigned.
- L-aspartate [extracellular space] ⇌ L-aspartate [periplasm]. L-aspartate diffusion extracellular to periplasm, no gene assigned.
- L-aspartate [periplasm] + ATP [cytosol] + H2O [cytosol] → ADP [cytosol] + L-aspartate [cytosol] + H+ [cytosol] + phosphate [cytosol]. L-aspartate transport via ABC system, periplasmatic (EC 3.6.3.21), no gene assigned.
- L-aspartate [periplasm] + 2 H+ [periplasm] → L-aspartate [cytosol] + 2 H+ [cytosol]. Aspartate transport via proton symport (2 H) irreversible, periplasmatic, no gene assigned.
- L-aspartate [periplasm] + 3 H+ [periplasm] → L-aspartate [cytosol] + 3 H+ [cytosol]. L-asparate transport via proton symport (3 H), periplasmatic, no gene assigned.
- atorvastatin-acid [cytosol] → atorvastatin-acid [periplasm]. beta-glucuronidase reaction product export atorvastatin-acid, periplasmatic, no gene assigned.
- atorvastatin-acid [extracellular space] ⇌ atorvastatin-acid [periplasm]. atorvastatin-acid diffusion extracellular to periplasm, no gene assigned.
- atorvastatin-acyl-glucuronide / G2 [extracellular space] ⇌ atorvastatin-acyl-glucuronide / G2 [periplasm]. atorvastatin-acyl-glucuronide / G2 diffusion extracellular to periplasm, no gene assigned.
- atorvastatin-acyl-glucuronide / G2 [periplasm] + H+ [periplasm] → atorvastatin-acyl-glucuronide / G2 [cytosol] + H+ [cytosol]. Glucuronate transport in via proton symport atorvastatin-acyl-glucuronide / G2, periplasmatic, no gene assigned.
- atorvastatin-ether-glucuronide -G1 [extracellular space] ⇌ atorvastatin-ether-glucuronide -G1 [periplasm]. atorvastatin-ether-glucuronide -G1 diffusion extracellular to periplasm, no gene assigned.
- atorvastatin-ether-glucuronide -G1 [periplasm] + H+ [periplasm] → atorvastatin-ether-glucuronide -G1 [cytosol] + H+ [cytosol]. Glucuronate transport in via proton symport atorvastatin-ether-glucuronide -G1, periplasmatic, no gene assigned.
- atorvastatin-lactone-ether-glucuronide / G3 [extracellular space] ⇌ atorvastatin-lactone-ether-glucuronide / G3 [periplasm]. atorvastatin-lactone-ether-glucuronide / G3 diffusion extracellular to periplasm, no gene assigned.
- atorvastatin-lactone-ether-glucuronide / G3 [periplasm] + H+ [periplasm] → atorvastatin-lactone-ether-glucuronide / G3 [cytosol] + H+ [cytosol]. Glucuronate transport in via proton symport atorvastatin-lactone-ether-glucuronide / G3, periplasmatic, no gene assigned.
- atorvastatin-lactone [cytosol] → atorvastatin-lactone [periplasm]. beta-glucuronidase reaction product export atorvastatin-lactone, periplasmatic, no gene assigned.
- atorvastatin-lactone [extracellular space] ⇌ atorvastatin-lactone [periplasm]. atorvastatin-lactone diffusion extracellular to periplasm, no gene assigned.
- Bis-(P-Hydroxy-Phenyl)-Pyridyl-2-Methane Glucuronide [extracellular space] ⇌ Bis-(P-Hydroxy-Phenyl)-Pyridyl-2-Methane Glucuronide [periplasm]. Bis-(P-Hydroxy-Phenyl)-Pyridyl-2-Methane Glucuronide diffusion extracellular to periplasm, no gene assigned.
- Bis-(P-Hydroxy-Phenyl)-Pyridyl-2-Methane Glucuronide [periplasm] + H+ [periplasm] → Bis-(P-Hydroxy-Phenyl)-Pyridyl-2-Methane Glucuronide [cytosol] + H+ [cytosol]. Glucuronate transport in via proton symport Bis-(P-Hydroxy-Phenyl)-Pyridyl-2-Methane Glucuronide, periplasmatic, no gene assigned.
- (Bis-(P-Hydroxyphenyl)-Pyridyl-2-Methane [cytosol] → (Bis-(P-Hydroxyphenyl)-Pyridyl-2-Methane [periplasm]. beta-glucuronidase reaction product export (Bis-(P-Hydroxyphenyl)-Pyridyl-2-Methane, periplasmatic, no gene assigned.
- (Bis-(P-Hydroxyphenyl)-Pyridyl-2-Methane [extracellular space] ⇌ (Bis-(P-Hydroxyphenyl)-Pyridyl-2-Methane [periplasm]. (Bis-(P-Hydroxyphenyl)-Pyridyl-2-Methane diffusion extracellular to periplasm, no gene assigned.
- BILR 355 [cytosol] → BILR 355 [periplasm]. beta-glucuronidase reaction product export BILR 355, periplasmatic, no gene assigned.
- BILR 355 [extracellular space] ⇌ BILR 355 [periplasm]. BILR 355 diffusion extracellular to periplasm, no gene assigned.
- BILR M10 [extracellular space] ⇌ BILR M10 [periplasm]. BILR M10 diffusion extracellular to periplasm, no gene assigned.
- BILR M10 [periplasm] + H+ [periplasm] → BILR M10 [cytosol] + H+ [cytosol]. Glucuronate transport in via proton symport BILR M10, periplasmatic, no gene assigned.
- BILR M12 [extracellular space] ⇌ BILR M12 [periplasm]. BILR M12 diffusion extracellular to periplasm, no gene assigned.
- BILR M12 [periplasm] + H+ [periplasm] → BILR M12 [cytosol] + H+ [cytosol]. Glucuronate transport in via proton symport BILR M12, periplasmatic, no gene assigned.
- BILR M14 [cytosol] → BILR M14 [periplasm]. beta-glucuronidase reaction product export BILR M14, periplasmatic, no gene assigned.
- BILR M14 [extracellular space] ⇌ BILR M14 [periplasm]. BILR M14 diffusion extracellular to periplasm, no gene assigned.
- BILR M15 [extracellular space] ⇌ BILR M15 [periplasm]. BILR M15 diffusion extracellular to periplasm, no gene assigned.
- BILR M15 [periplasm] + H+ [periplasm] → BILR M15 [cytosol] + H+ [cytosol]. Glucuronate transport in via proton symport BILR M15, periplasmatic, no gene assigned.
- BILR M16 [extracellular space] ⇌ BILR M16 [periplasm]. BILR M16 diffusion extracellular to periplasm, no gene assigned.
- BILR M16 [periplasm] + H+ [periplasm] → BILR M16 [cytosol] + H+ [cytosol]. Glucuronate transport in via proton symport BILR M16, periplasmatic, no gene assigned.
- BILR M7 [cytosol] → BILR M7 [periplasm]. beta-glucuronidase reaction product export BILR M7, periplasmatic, no gene assigned.
- BILR M7 [extracellular space] ⇌ BILR M7 [periplasm]. BILR M7 diffusion extracellular to periplasm, no gene assigned.
- Bosentan Glucuronide [extracellular space] ⇌ Bosentan Glucuronide [periplasm]. Bosentan Glucuronide diffusion extracellular to periplasm, no gene assigned.
- Bosentan Glucuronide [periplasm] + H+ [periplasm] → Bosentan Glucuronide [cytosol] + H+ [cytosol]. Glucuronate transport in via proton symport Bosentan Glucuronide, periplasmatic, no gene assigned.
- Bosentan [cytosol] → Bosentan [periplasm]. beta-glucuronidase reaction product export Bosentan, periplasmatic, no gene assigned.
- Bosentan [extracellular space] ⇌ Bosentan [periplasm]. Bosentan diffusion extracellular to periplasm, no gene assigned.
- Biotin [extracellular space] ⇌ Biotin [periplasm]. Biotin diffusion extracellular to periplasm, no gene assigned.
- Biotin [periplasm] ⇌ Biotin [cytosol]. Biotin uptake via permease (reversible), periplasmatic, no gene assigned.
- butanesulfonate [extracellular space] ⇌ butanesulfonate [periplasm]. butanesulfonate diffusion extracellular to periplasm, no gene assigned.
- ATP [cytosol] + butanesulfonate [periplasm] + H2O [cytosol] → ADP [cytosol] + butanesulfonate [cytosol] + H+ [cytosol] + phosphate [cytosol]. butanesulfonate transport via ABC system, periplasmatic, no gene assigned.
- Benzamide [periplasm] + H+ [periplasm] ⇌ Benzamide [cytosol] + H+ [cytosol]. Benzamide transport via proton symport, periplasm, no gene assigned.
- Benzoic Acid Glucuronide [extracellular space] ⇌ Benzoic Acid Glucuronide [periplasm]. Benzoic Acid Glucuronide diffusion extracellular to periplasm, no gene assigned.
- Benzoic Acid Glucuronide [periplasm] + H+ [periplasm] → Benzoic Acid Glucuronide [cytosol] + H+ [cytosol]. Glucuronate transport in via proton symport Benzoic Acid Glucuronide, periplasmatic, no gene assigned.
- benzoate [cytosol] → benzoate [periplasm]. beta-glucuronidase reaction product export Benzoate, periplasmatic, no gene assigned.
- benzoate [extracellular space] ⇌ benzoate [periplasm]. benzoate diffusion extracellular to periplasm, no gene assigned.
- chenodeoxycholate [extracellular space] ⇌ chenodeoxycholate [periplasm]. chenodeoxycholate diffusion extracellular to periplasm, no gene assigned.
- chenodeoxycholate [periplasm] + H+ [periplasm] ⇌ chenodeoxycholate [cytosol] + H+ [cytosol]. Bile acid transport, chenodeoxycholate, periplasmatic, no gene assigned.
- calcium(2+) [extracellular space] ⇌ calcium(2+) [periplasm]. calcium(2+) diffusion extracellular to periplasm (EC 3.6.3.8), no gene assigned.
- calcium(2+) [periplasm] + H+ [cytosol] → calcium(2+) [cytosol] + H+ [periplasm]. Calcium transport via proton antiport, irreversible, periplasmatic, no gene assigned.
- S-carboxy ibuprofen glucuronide [extracellular space] ⇌ S-carboxy ibuprofen glucuronide [periplasm]. S-carboxy ibuprofen glucuronide diffusion extracellular to periplasm, no gene assigned.
- S-carboxy ibuprofen glucuronide [periplasm] + H+ [periplasm] → S-carboxy ibuprofen glucuronide [cytosol] + H+ [cytosol]. Glucuronate transport in via proton symport (in),S-carboxy ibuprofen glucuronide, periplasmatic, no gene assigned.
- S-carboxy ibuprofen [cytosol] → S-carboxy ibuprofen [periplasm]. beta-glucuronidase reaction product export,S-carboxy ibuprofen, periplasmatic, no gene assigned.
- S-carboxy ibuprofen [extracellular space] ⇌ S-carboxy ibuprofen [periplasm]. S-carboxy ibuprofen diffusion extracellular to periplasm, no gene assigned.
- Cob(I)alamin [extracellular space] ⇌ Cob(I)alamin [periplasm]. Cob(I)alamin diffusion extracellular to periplasm, no gene assigned.
- ATP [cytosol] + Cob(I)alamin [periplasm] + H2O [cytosol] → ADP [cytosol] + Cob(I)alamin [cytosol] + H+ [cytosol] + phosphate [cytosol]. Cob(1)alamin transport via ABC system, periplasmatic (EC 3.6.3.33), no gene assigned.
- Cob(I)alamin [cytosol] → Cob(I)alamin [periplasm]. Cobalamin secretion, periplasmatic, no gene assigned.
- Cob(II)alamin [extracellular space] ⇌ Cob(II)alamin [periplasm]. Cob(II)alamin diffusion extracellular to periplasm, no gene assigned.
- ATP [cytosol] + Cob(II)alamin [periplasm] + H2O [cytosol] → ADP [cytosol] + Cob(II)alamin [cytosol] + H+ [cytosol] + phosphate [cytosol]. Cob(II)alamin transport via ABC system, periplasmatic, no gene assigned.
- Carbamazepine Glucuronide [extracellular space] ⇌ Carbamazepine Glucuronide [periplasm]. Carbamazepine Glucuronide diffusion extracellular to periplasm, no gene assigned.
- Carbamazepine Glucuronide [periplasm] + H+ [periplasm] → Carbamazepine Glucuronide [cytosol] + H+ [cytosol]. Glucuronate transport in via proton symport Carbamazepine Glucuronide, periplasmatic, no gene assigned.
- Carbamazepine [cytosol] → Carbamazepine [periplasm]. beta-glucuronidase reaction product export Carbamazepine, periplasmatic, no gene assigned.
- Carbamazepine [extracellular space] ⇌ Carbamazepine [periplasm]. Carbamazepine diffusion extracellular to periplasm, no gene assigned.
- ATP [cytosol] + Cadmium [cytosol] + H2O [cytosol] → ADP [cytosol] + Cadmium [periplasm] + H+ [cytosol] + phosphate [cytosol]. cadmium transport out via ABC system, periplasmatic, no gene assigned.
- Cadmium [extracellular space] ⇌ Cadmium [periplasm]. Cadmium diffusion extracellular to periplasm, no gene assigned.
- CD6168 Glucuronide [extracellular space] ⇌ CD6168 Glucuronide [periplasm]. CD6168 Glucuronide diffusion extracellular to periplasm, no gene assigned.
- CD6168 Glucuronide [periplasm] + H+ [periplasm] → CD6168 Glucuronide [cytosol] + H+ [cytosol]. Glucuronate transport in via proton symport CD6168 Glucuronide, periplasmatic, no gene assigned.
- CD6168 [cytosol] → CD6168 [periplasm]. beta-glucuronidase reaction product export CD6168, periplasmatic, no gene assigned.
- CD6168 [extracellular space] ⇌ CD6168 [periplasm]. CD6168 diffusion extracellular to periplasm, no gene assigned.
- L-cysteinylglycine [extracellular space] ⇌ L-cysteinylglycine [periplasm]. L-cysteinylglycine diffusion extracellular to periplasm, no gene assigned.
- ATP [cytosol] + L-cysteinylglycine [periplasm] + H2O [cytosol] → ADP [cytosol] + L-cysteinylglycine [cytosol] + H+ [cytosol] + phosphate [cytosol]. L-cysteinylglycine transport via ABC system, periplasmatic, no gene assigned.
- Chloramphenicol 3-Glucuronide [extracellular space] ⇌ Chloramphenicol 3-Glucuronide [periplasm]. Chloramphenicol 3-Glucuronide diffusion extracellular to periplasm, no gene assigned.
- Chloramphenicol 3-Glucuronide [periplasm] + H+ [periplasm] → Chloramphenicol 3-Glucuronide [cytosol] + H+ [cytosol]. Glucuronate transport in via proton symport Chloramphenicol 3-Glucuronide, periplasmatic, no gene assigned.
- Chloramphenicol [cytosol] → Chloramphenicol [periplasm]. beta-glucuronidase reaction product export Chloramphenicol, periplasmatic, no gene assigned.
- Chloramphenicol [extracellular space] ⇌ Chloramphenicol [periplasm]. Chloramphenicol diffusion extracellular to periplasm, no gene assigned.
- Cholate [extracellular space] ⇌ Cholate [periplasm]. Cholate diffusion extracellular to periplasm, no gene assigned.
- Cholate [periplasm] + H+ [periplasm] ⇌ Cholate [cytosol] + H+ [cytosol]. Bile acid transport, cholate, periplasmatic, no gene assigned.
- Choline [extracellular space] ⇌ Choline [periplasm]. Choline diffusion extracellular to periplasm, no gene assigned.
- Choline [periplasm] + H+ [periplasm] ⇌ Choline [cytosol] + H+ [cytosol]. choline transport via proton symport, reversible, periplasmatic, no gene assigned.
- Citrate [extracellular space] ⇌ Citrate [periplasm]. Citrate diffusion extracellular to periplasm, no gene assigned.
- Citrate [periplasm] + Succinate [cytosol] ⇌ Citrate [cytosol] + Succinate [periplasm]. Citrate transport via succinate antiport, periplasmatic, no gene assigned.
- 2 H+ [periplasm] + Succinate [periplasm] → 2 H+ [cytosol] + Succinate [cytosol]. succinate transport via proton symport (2 H), periplasmatic, no gene assigned.
- Succinate [cytosol] ⇌ Succinate [periplasm]. Succinate transport via diffusion, periplasmatic, no gene assigned.
- 3 H+ [periplasm] + Succinate [periplasm] → 3 H+ [cytosol] + Succinate [cytosol]. Succintate transport via proton symport (3 H), periplasmatic, no gene assigned.
- Succinate [extracellular space] ⇌ Succinate [periplasm]. Succinate diffusion extracellular to periplasm, no gene assigned.
- Carboxycelecoxib Glucuronide [extracellular space] ⇌ Carboxycelecoxib Glucuronide [periplasm]. Carboxycelecoxib Glucuronide diffusion extracellular to periplasm, no gene assigned.
- Carboxycelecoxib Glucuronide [periplasm] + H+ [periplasm] → Carboxycelecoxib Glucuronide [cytosol] + H+ [cytosol]. Glucuronate transport in via proton symport Carboxycelecoxib Glucuronide, periplasmatic, no gene assigned.
- Carboxycelecoxib [cytosol] → Carboxycelecoxib [periplasm]. beta-glucuronidase reaction product export Carboxycelecoxib, periplasmatic, no gene assigned.
- Carboxycelecoxib [extracellular space] ⇌ Carboxycelecoxib [periplasm]. Carboxycelecoxib diffusion extracellular to periplasm, no gene assigned.
- Celecoxib Glucuronide [extracellular space] ⇌ Celecoxib Glucuronide [periplasm]. Celecoxib Glucuronide diffusion extracellular to periplasm, no gene assigned.
- Celecoxib Glucuronide [periplasm] + H+ [periplasm] → Celecoxib Glucuronide [cytosol] + H+ [cytosol]. Glucuronate transport in via proton symport Celecoxib Glucuronide, periplasmatic, no gene assigned.
- Celecoxib [cytosol] → Celecoxib [periplasm]. beta-glucuronidase reaction product export Celecoxib, periplasmatic, no gene assigned.
- Celecoxib [extracellular space] ⇌ Celecoxib [periplasm]. Celecoxib diffusion extracellular to periplasm, no gene assigned.
- Clopidogrel Carboxylic Acid [cytosol] → Clopidogrel Carboxylic Acid [periplasm]. beta-glucuronidase reaction product export Clopidogrel Carboxylic Acid, periplasmatic, no gene assigned.
- Clopidogrel Carboxylic Acid [extracellular space] ⇌ Clopidogrel Carboxylic Acid [periplasm]. Clopidogrel Carboxylic Acid diffusion extracellular to periplasm, no gene assigned.
- Clopidogrel Acyl-Beta-D-Glucuronide [extracellular space] ⇌ Clopidogrel Acyl-Beta-D-Glucuronide [periplasm]. Clopidogrel Acyl-Beta-D-Glucuronide diffusion extracellular to periplasm, no gene assigned.
- Clopidogrel Acyl-Beta-D-Glucuronide [periplasm] + H+ [periplasm] → Clopidogrel Acyl-Beta-D-Glucuronide [cytosol] + H+ [cytosol]. Glucuronate transport in via proton symport Clopidogrel Acyl-Beta-D-Glucuronide, periplasmatic, no gene assigned.
- Chloride [extracellular space] ⇌ Chloride [periplasm]. Chloride diffusion extracellular to periplasm, no gene assigned.
- Chloride [periplasm] ⇌ Chloride [cytosol]. Major Facilitator(MFS) TCDB:2.A.1.14.6, periplasmatic, no gene assigned.
- CO2 [extracellular space] ⇌ CO2 [periplasm]. carbon dioxide diffusion extracellular to periplasm, no gene assigned.
- CO2 [periplasm] ⇌ CO2 [cytosol]. CO2 Transporter via Diffusion, periplasmatic, no gene assigned.
- Co2+ [extracellular space] ⇌ Co2+ [periplasm]. Co2+ diffusion extracellular to periplasm, no gene assigned.
- Co2+ [cytosol] ⇌ Co2+ [periplasm]. cobalt transport in/out via permease (no H+), periplasmatic, no gene assigned.
- L-Carnitine [extracellular space] ⇌ L-Carnitine [periplasm]. L-Carnitine diffusion extracellular to periplasm, no gene assigned.
- L-Carnitine [periplasm] + gamma-butyrobetaine [cytosol] ⇌ L-Carnitine [cytosol] + gamma-butyrobetaine [periplasm]. Carnitine/butyrobetaine antiporter, periplasmatic, no gene assigned.
- gamma-butyrobetaine [extracellular space] ⇌ gamma-butyrobetaine [periplasm]. gamma-butyrobetaine diffusion extracellular to periplasm, no gene assigned.
- cerivastatin-M1 [cytosol] → cerivastatin-M1 [periplasm]. beta-glucuronidase reaction product export cerivastatin-M1, periplasmatic, no gene assigned.
- cerivastatin-M1 [extracellular space] ⇌ cerivastatin-M1 [periplasm]. cerivastatin-M1 diffusion extracellular to periplasm, no gene assigned.
- cerivastatin-M23 [cytosol] → cerivastatin-M23 [periplasm]. beta-glucuronidase reaction product export cerivastatin-M23, periplasmatic, no gene assigned.
- cerivastatin-M23 [extracellular space] ⇌ cerivastatin-M23 [periplasm]. cerivastatin-M23 diffusion extracellular to periplasm, no gene assigned.
- cytosine [extracellular space] ⇌ cytosine [periplasm]. cytosine diffusion extracellular to periplasm, no gene assigned.
- cytosine [periplasm] + H+ [periplasm] → cytosine [cytosol] + H+ [cytosol]. cytosine transport in via proton symport, periplasmatic, no gene assigned.
- crotonobetaine [extracellular space] ⇌ crotonobetaine [periplasm]. crotonobetaine diffusion extracellular to periplasm, no gene assigned.
- crotonobetaine [cytosol] → crotonobetaine [periplasm]. Crotonobetaine transport, periplasmatic, no gene assigned.
- Cu2+ [extracellular space] ⇌ Cu2+ [periplasm]. Cu2+ diffusion extracellular to periplasm, no gene assigned.
- ATP [cytosol] + Cu2+ [periplasm] + H2O [cytosol] → ADP [cytosol] + Cu2+ [cytosol] + H+ [cytosol] + phosphate [cytosol]. Copper transport via ABC system, periplasmatic, no gene assigned.
- ATP [cytosol] + Cu2+ [cytosol] + H2O [cytosol] → ADP [cytosol] + Cu2+ [periplasm] + H+ [cytosol] + phosphate [cytosol]. Copper export via ATPase, periplasmatic, no gene assigned.
- cerivastatin-M1-glucuronide [extracellular space] ⇌ cerivastatin-M1-glucuronide [periplasm]. cerivastatin-M1-glucuronide diffusion extracellular to periplasm, no gene assigned.

Subsystem: Transport, periplasmatic